# De Novo Triacylglycerol Biosynthesis TG(14:1(9Z)/24:0/18:3(6Z,9Z,12Z)) (SMP0154217)

Organism: Bos taurus
Category: Metabolite Pathway / Metabolic
Propagated by homology from SMP0020768

## Description
A triglyceride (TG, triacylglycerol, TAG, or triacylglyceride) is an ester derived from glycerol and three fatty acids. Triglycerides are the main constituents of body fat in humans and other animals, as well as vegetable fat. They are also present in the blood to enable the bidirectional transference of adipose fat and blood glucose from the liver, and are a major component of human skin oils. (Wikipedia) De novo biosynthesis of triglycerides is also known as the phosphatidic acid pathway, and it is mainly associated with the liver and adipose tissue. All membrane-localized enzymes are coloured dark green in the image. First, dihydroxyacetone phosphate (or glycerone phosphate) from glycolysis is used by the cytosolic enzyme glycerol-3-phosphate dehydrogenase [NAD(+)] to synthesize sn-glycerol 3-phosphate. Second, the mitochondrial outer membrane enzyme glycerol-3-phosphate acyltransferase esterifies an acyl-group to the sn-1 position of sn-glycerol 3-phosphate to form 1-acyl-sn-glycerol 3-phosphate (lysophosphatidic acid or LPA). The next three steps are localized to the endoplasmic reticulum membrane. The enzyme 1-acyl-sn-glycerol-3-phosphate acyltransferase converts LPA into phosphatidic acid (1,2-diacyl-sn-glycerol 3-phosphate) by esterifying an acyl-group to the sn-2 position of the glycerol backbone. Next, magnesium-dependent phosphatidate phosphatase catalyzes the conversion of phosphatidic acid into diacylglycerol. Last, the enzyme diacylglycerol O-acyltransferase synthesizes triacylglycerol from diacylglycerol and a fatty acyl-CoA.

## Reactions among these elements
1. Dihydroxyacetone phosphate + NADH => Glycerol 3-phosphate + NAD; catalyst: Glycerol-3-phosphate dehydrogenase [NAD(+)], cytoplasmic (GPD1)
2. Myristoleoyl-CoA + Glycerol 3-phosphate => Coenzyme A + LysoPA(14:1(9Z)/0:0); catalyst: Glycerol-3-phosphate acyltransferase (GNPAT)
3. LysoPA(14:1(9Z)/0:0) + Tetracosanoyl-CoA   => Coenzyme A + PA(14:1(9Z)/24:0); catalyst: 1-Acyl-sn-glycerol-3-phosphate acyltransferase (AGPAT1)
4. PA(14:1(9Z)/24:0) + Water => DG(14:1(9Z)/24:0/0:0) + Phosphate; catalyst: Phosphatidate phosphatase
5. DG(14:1(9Z)/24:0/0:0) + γ-Linolenoyl-CoA => TG(14:1(9Z)/24:0/18:3(6Z,9Z,12Z)) + Coenzyme A; catalyst: Diacylglycerol O-acyltransferase

## Proteins
Glycerol-3-phosphate dehydrogenase [NAD(+)], cytoplasmic (GPD1, Q5EA88)

## Metabolites
Coenzyme A; DG(14:1(9Z)/24:0/0:0); Dihydroxyacetone phosphate; Glycerol 3-phosphate; Hydrogen Ion; LysoPA(14:1(9Z)/0:0); Myristoleoyl-CoA; NAD; NADH; PA(14:1(9Z)/24:0); Phosphate; Tetracosanoyl-CoA  ; TG(14:1(9Z)/24:0/18:3(6Z,9Z,12Z)); Water; γ-Linolenoyl-CoA

## References
PMID 16305752, PMID 16276094, PMID 11860120, PMID 19393038, PMID 11827942, PMID 12077321